CA2 (SystemsBioinformatics/pub-data): Transport, Inner Membrane (part 1 of 2)
Organism: an organism or community that the file does not name
149 reactions and 124 genes.
The model file names no subsystems; reactions are grouped by the subsystem or pathway that their identifiers have in BiGG, VMH, KEGG or MetaCyc, so a group may be only a fragment of its pathway.

1. 1,2 diacylglycerol transport via flipping (periplasm to cytoplasm, n-C18:1)
   1,2-Diacyl-sn-glycerol (dioctadec-11-enoyl, n-C18:1) [periplasm] -> 1,2-Diacyl-sn-glycerol (dioctadec-11-enoyl, n-C18:1) [cytosol]
   Note: MetaNetX (MNX) Equation: MNXR13

2. 2-Acyl-sn-glycero-3-phosphatidate (n-C12:0) transporter via facilitated diffusion (periplasm)
   2-dodecanoyl-sn-glycerol 3-phosphate [periplasm] -> 2-dodecanoyl-sn-glycerol 3-phosphate [cytosol]
   Genes: BP3557
   Note: MetaNetX (MNX) Equation: MNXR48

3. 2-Acyl-sn-glycero-3-phosphatidate (n-C14:0) transporter via facilitated diffusion (periplasm)
   2-tetradecanoyl-sn-glycerol 3-phosphate [periplasm] -> 2-tetradecanoyl-sn-glycerol 3-phosphate [cytosol]
   Genes: BP3557
   Note: MetaNetX (MNX) Equation: MNXR49

4. 2-Acyl-sn-glycero-3-phosphatidate (n-C14:1) transporter via facilitated diffusion (periplasm)
   2-tetradec-7-enoyl-sn-glycerol 3-phosphate [periplasm] -> 2-tetradec-7-enoyl-sn-glycerol 3-phosphate [cytosol]
   Genes: BP3557
   Note: MetaNetX (MNX) Equation: MNXR50

5. 2-Acyl-sn-glycero-3-phosphatidate (n-C16:0) transporter via facilitated diffusion (periplasm)
   2-hexadecanoyl-sn-glycerol 3-phosphate [periplasm] -> 2-hexadecanoyl-sn-glycerol 3-phosphate [cytosol]
   Genes: BP3557
   Note: MetaNetX (MNX) Equation: MNXR81334

6. 2-Acyl-sn-glycero-3-phosphatidate (n-C16:1) transporter via facilitated diffusion (periplasm)
   2-hexadec-9-enoyl-sn-glycerol 3-phosphate [periplasm] -> 2-hexadec-9-enoyl-sn-glycerol 3-phosphate [cytosol]
   Genes: BP3557
   Note: MetaNetX (MNX) Equation: MNXR52

7. 2-Acyl-sn-glycero-3-phosphatidate (n-C18:0) transporter via facilitated diffusion (periplasm)
   2-octadecanoyl-sn-glycerol 3-phosphate [periplasm] -> 2-octadecanoyl-sn-glycerol 3-phosphate [cytosol]
   Genes: BP3557
   Note: MetaNetX (MNX) Equation: MNXR81335

8. 2-Acyl-sn-glycero-3-phosphatidate (n-C18:1) transporter via facilitated diffusion (periplasm)
   2-octadec-11-enoyl-sn-glycerol 3-phosphate [periplasm] -> 2-octadec-11-enoyl-sn-glycerol 3-phosphate [cytosol]
   Genes: BP3557
   Note: MetaNetX (MNX) Equation: MNXR54

9. 2-Acyl-sn-glycero-3-phosphoethanolamine (n-C12:0) transporter via facilitated diffusion (periplasm)
   2-Acyl-sn-glycero-3-phosphoethanolamine (n-C12:0) [periplasm] -> 2-Acyl-sn-glycero-3-phosphoethanolamine (n-C12:0) [cytosol]
   Genes: BP3557
   Note: MetaNetX (MNX) Equation: MNXR68130

10. 2-Acyl-sn-glycero-3-phosphoethanolamine (n-C14:0) transporter via facilitated diffusion (periplasm)
   2-Acyl-sn-glycero-3-phosphoethanolamine (n-C14:0) [periplasm] -> 2-Acyl-sn-glycero-3-phosphoethanolamine (n-C14:0) [cytosol]
   Genes: BP3557
   Note: MetaNetX (MNX) Equation: MNXR68131

11. 2-Acyl-sn-glycero-3-phosphoethanolamine (n-C14:1) transporter via facilitated diffusion (periplasm)
   2-Acyl-sn-glycero-3-phosphoethanolamine (n-C14:1) [periplasm] -> 2-Acyl-sn-glycero-3-phosphoethanolamine (n-C14:1) [cytosol]
   Genes: BP3557
   Note: MetaNetX (MNX) Equation: MNXR57

12. 2-Acyl-sn-glycero-3-phosphoethanolamine (n-C16:0) transporter via facilitated diffusion (periplasm)
   2-Acyl-sn-glycero-3-phosphoethanolamine (n-C16:0) [periplasm] -> 2-Acyl-sn-glycero-3-phosphoethanolamine (n-C16:0) [cytosol]
   Genes: BP3557
   Note: MetaNetX (MNX) Equation: MNXR68132

13. 2-Acyl-sn-glycero-3-phosphoethanolamine (n-C16:1) transporter via facilitated diffusion (periplasm)
   2-Acyl-sn-glycero-3-phosphoethanolamine (n-C16:1) [periplasm] -> 2-Acyl-sn-glycero-3-phosphoethanolamine (n-C16:1) [cytosol]
   Genes: BP3557
   Note: MetaNetX (MNX) Equation: MNXR59

14. 2-Acyl-sn-glycero-3-phosphoethanolamine (n-C18:0) transporter via facilitated diffusion (periplasm)
   2-Acyl-sn-glycero-3-phosphoethanolamine (n-C18:0) [periplasm] -> 2-Acyl-sn-glycero-3-phosphoethanolamine (n-C18:0) [cytosol]
   Genes: BP3557
   Note: MetaNetX (MNX) Equation: MNXR68133

15. 2-Acyl-sn-glycero-3-phosphoethanolamine (n-C18:1) transporter via facilitated diffusion (periplasm)
   2-Acyl-sn-glycero-3-phosphoethanolamine (n-C18:1) [periplasm] -> 2-Acyl-sn-glycero-3-phosphoethanolamine (n-C18:1) [cytosol]
   Genes: BP3557
   Note: MetaNetX (MNX) Equation: MNXR61

16. 2-Acyl-sn-glycero-3-phosphoglycerol (n-C12:0) transporter via facilitated diffusion (periplasm)
   2-Acyl-sn-glycero-3-phosphoglycerol (n-C12:0) [periplasm] -> 2-Acyl-sn-glycero-3-phosphoglycerol (n-C12:0) [cytosol]
   Genes: BP3557
   Note: MetaNetX (MNX) Equation: MNXR69

17. 2-Acyl-sn-glycero-3-phosphoglycerol (n-C14:0) transporter via facilitated diffusion (periplasm)
   2-Acyl-sn-glycero-3-phosphoglycerol (n-C14:0) [periplasm] -> 2-Acyl-sn-glycero-3-phosphoglycerol (n-C14:0) [cytosol]
   Genes: BP3557
   Note: MetaNetX (MNX) Equation: MNXR68139

18. 2-Acyl-sn-glycero-3-phosphoglycerol (n-C14:1) transporter via facilitated diffusion (periplasm)
   2-Acyl-sn-glycero-3-phosphoglycerol (n-C14:1) [periplasm] -> 2-Acyl-sn-glycero-3-phosphoglycerol (n-C14:1) [cytosol]
   Genes: BP3557
   Note: MetaNetX (MNX) Equation: MNXR71

19. 2-Acyl-sn-glycero-3-phosphoglycerol (n-C16:0) transporter via facilitated diffusion (periplasm)
   2-Acyl-sn-glycero-3-phosphoglycerol (n-C16:0) [periplasm] -> 2-Acyl-sn-glycero-3-phosphoglycerol (n-C16:0) [cytosol]
   Genes: BP3557
   Note: MetaNetX (MNX) Equation: MNXR68140

20. 2-Acyl-sn-glycero-3-phosphoglycerol (n-C16:1) transporter via facilitated diffusion (periplasm)
   2-Acyl-sn-glycero-3-phosphoglycerol (n-C16:1) [periplasm] -> 2-Acyl-sn-glycero-3-phosphoglycerol (n-C16:1) [cytosol]
   Genes: BP3557
   Note: MetaNetX (MNX) Equation: MNXR73

21. 2-Acyl-sn-glycero-3-phosphoglycerol (n-C18:0) transporter via facilitated diffusion (periplasm)
   2-Acyl-sn-glycero-3-phosphoglycerol (n-C18:0) [periplasm] -> 2-Acyl-sn-glycero-3-phosphoglycerol (n-C18:0) [cytosol]
   Genes: BP3557
   Note: MetaNetX (MNX) Equation: MNXR68141

22. 2-Acyl-sn-glycero-3-phosphoglycerol (n-C18:1) transporter via facilitated diffusion (periplasm)
   2-Acyl-sn-glycero-3-phosphoglycerol (n-C18:1) [periplasm] -> 2-Acyl-sn-glycero-3-phosphoglycerol (n-C18:1) [cytosol]
   Genes: BP3557
   Note: MetaNetX (MNX) Equation: MNXR75

23. 2DHGLCNkt tpp
   H+ [periplasm] + 2-Dehydro-D-gluconate [periplasm] -> H+ [cytosol] + 2-Dehydro-D-gluconate [cytosol]
   Note: MetaNetX (MNX) Equation: MNXR68149

24. 4-hydroxybenzoaldehyde transport in via proton symport  (periplasm)
   H+ [periplasm] + 4-Hydroxybenzaldehyde [periplasm] -> H+ [cytosol] + 4-Hydroxybenzaldehyde [cytosol]
   Note: MetaNetX (MNX) Equation: MNXR81396

25. 4 hydroxyphenylacetate transport in via proton symport periplasm
   H+ [periplasm] + 4-Hydroxyphenylacetate [periplasm] -> H+ [cytosol] + 4-Hydroxyphenylacetate [cytosol]
   Genes: BP0888 or BP2451
   Note: MetaNetX (MNX) Equation: MNXR69250

26. Acetoacetate transport via proton symport  (periplasm)
   H+ [periplasm] + Acetoacetate [periplasm] <-> H+ [cytosol] + Acetoacetate [cytosol]
   Genes: BP0404
   Note: MetaNetX (MNX) Equation: MNXR351

27. N-Acetyl-D-glucosamine transport via PEP:Pyr PTS  (periplasm)
   Phosphoenolpyruvate [cytosol] + N-Acetyl-D-glucosamine [periplasm] -> Pyruvate [cytosol] + N-Acetyl-D-glucosamine 6-phosphate [cytosol]
   Genes: BP1502
   Note: MetaNetX (MNX) Equation: MNXR81468

28. Pyruvate reversible transport via proton symport (periplasm)
   H+ [periplasm] + Pyruvate [periplasm] <-> H+ [cytosol] + Pyruvate [cytosol]
   Genes: BP2478
   Note: MetaNetX (MNX) Equation: MNXR4552

29. Acetate reversible transport via proton symport (periplasm)
   H+ [periplasm] + Acetate [periplasm] <-> H+ [cytosol] + Acetate [cytosol]
   Genes: BP2478
   Note: MetaNetX (MNX) Equation: MNXR463
BioCyc: META:TRANS-RXN0-571

30. Na+/Acetate symport (periplasm)
   Sodium [periplasm] + Acetate [periplasm] <-> Sodium [cytosol] + Acetate [cytosol]
   Genes: BP2478
   Note: MetaNetX (MNX) Equation: MNXR464

31. Adenine transport via proton symport (reversible) (periplasm)
   H+ [periplasm] + Adenine [periplasm] <-> H+ [cytosol] + Adenine [cytosol]
   Genes: BP1715
   Note: MetaNetX (MNX) Equation: MNXR475
BioCyc: META:TRANS-RXN0-447;META:TRANS-RXN-198

32. 2-oxoglutarate reversible transport via symport (periplasm)
   H+ [periplasm] + 2-Oxoglutarate [periplasm] <-> H+ [cytosol] + 2-Oxoglutarate [cytosol]
   Genes: BP2549 or BP2855
   Note: MetaNetX (MNX) Equation: MNXR599
BioCyc: META:TRANS-RXN-23

33. L-alanine transport via ABC system (periplasm)
   ATP [cytosol] + H2O [cytosol] + L-Alanine [periplasm] -> ADP [cytosol] + Phosphate [cytosol] + H+ [cytosol] + L-Alanine [cytosol]
   Genes: (BP0302 and BP3431 and BP3577) or (BP1273 and BP1274 and BP1285) or (BP1273 and BP1274 and BP1276 and BP1285)
   Note: MetaNetX (MNX) Equation: MNXR635

34. D-alanyl-D-alanine (DalaDala) transport via ABC system (periplasm)
   ATP [cytosol] + H2O [cytosol] + D-Alanyl-D-alanine [periplasm] -> ADP [cytosol] + Phosphate [cytosol] + H+ [cytosol] + D-Alanyl-D-alanine [cytosol]
   Genes: (BP2293 and BP2294) or (BP2293 and BP2691 and BP3858) or (BP2293 and BP3458 and BP3858) or (BP2592 and BP2594 and BP3240) or (BP2592 and BP2594 and BP3803) or (BP2592 and BP3240 and BP3803) or (BP2293 and BP2691 and BP3858 and BP3860) or (BP2592 and BP2594 and BP3240 and BP3803)
   Note: MetaNetX (MNX) Equation: MNXR613

35. L-aspartate transport via ABC system (periplasm), EC 3.6.3.21
   ATP [cytosol] + H2O [cytosol] + L-Aspartate [periplasm] -> ADP [cytosol] + Phosphate [cytosol] + H+ [cytosol] + L-Aspartate [cytosol]
   Genes: (BP0055 and BP0765) or (BP0055 and BP0765 and BP0768) or (BP0055 and BP0056 and BP0765 and BP0768) or (BP3828 and BP3829 and BP3830 and BP3831)
   Note: RHEA: 29039;29040;29041;29042
MetaNetX (MNX) Equation: MNXR872
BioCyc: META:TRANS-RXN0-222

36. Butyrate transport via proton symport, reversible (periplasm)
   H+ [periplasm] + Butyrate (n-C4:0) [periplasm] <-> H+ [cytosol] + Butyrate (n-C4:0) [cytosol]
   Genes: BP0404 or BP2478
   Note: MetaNetX (MNX) Equation: MNXR983

37. Butyrate transport via sodium symport (periplasm)
   Sodium [periplasm] + Butyrate (n-C4:0) [periplasm] -> Sodium [cytosol] + Butyrate (n-C4:0) [cytosol]
   Genes: BP2478
   Note: MetaNetX (MNX) Equation: MNXR81828

38. L-Cysteinylglycine (Cys-Gly) transport via ABC system (periplasm)
   ATP [cytosol] + H2O [cytosol] + Cys-Gly [periplasm] -> ADP [cytosol] + Phosphate [cytosol] + H+ [cytosol] + Cys-Gly [cytosol]
   Genes: (BP2293 and BP2294) or (BP2293 and BP2691 and BP3858) or (BP2293 and BP3458 and BP3858) or (BP2293 and BP2691 and BP3858 and BP3860)
   Note: MetaNetX (MNX) Equation: MNXR1130

39. Choline transport via proton symport (periplasm)
   H+ [periplasm] + Choline [periplasm] -> H+ [cytosol] + Choline [cytosol]
   Genes: BP0804 or BP0831
   Note: MetaNetX (MNX) Equation: MNXR1146
BioCyc: META:TRANS-RXN-99

40. CO2 transporter via diffusion (periplasm)
   CO2 [periplasm] <-> CO2 [cytosol]
   Genes: none (spontaneous)
   Note: MetaNetX (MNX) Equation: MNXR1225
BioCyc: META:TRANS-RXN0-545

41. Cobalt transport out via proton antiporter (periplasm)
   H+ [periplasm] + Potassium [periplasm] + Co2+ [cytosol] -> H+ [cytosol] + Potassium [cytosol] + Co2+ [periplasm]
   Genes: BP0828
   Note: MetaNetX (MNX) Equation: MNXR82022

42. L-carnitine transport via ABC system (periplasm)
   ATP [cytosol] + H2O [cytosol] + L-Carnitine [periplasm] -> ADP [cytosol] + Phosphate [cytosol] + H+ [cytosol] + L-Carnitine [cytosol]
   Genes: BP2056 or (BP2056 and BP2057)
   Note: RHEA: 38719;38720;38721;38722
MetaNetX (MNX) Equation: MNXR68589

43. L-carnitine outward transport (H+ antiport)
   H+ [periplasm] + L-Carnitine [periplasm] <-> H+ [cytosol] + L-Carnitine [cytosol]
   Genes: BP2549
   Note: MetaNetX (MNX) Equation: MNXR68591

44. D-carnitine transport via ABC system (periplasm)
   ATP [cytosol] + H2O [cytosol] + D-Carnitine [periplasm] -> ADP [cytosol] + Phosphate [cytosol] + H+ [cytosol] + D-Carnitine [cytosol]
   Genes: BP2056 or (BP2056 and BP2057)
   Note: MetaNetX (MNX) Equation: MNXR1285

45. D-carnitine outward transport (H+ antiport)
   H+ [periplasm] + D-Carnitine [periplasm] <-> H+ [cytosol] + D-Carnitine [cytosol]
   Genes: BP2549
   Note: MetaNetX (MNX) Equation: MNXR1286

46. Chromate transport via ABC system (periplasm)
   ATP [cytosol] + H2O [cytosol] + Chromate [periplasm] -> ADP [cytosol] + Phosphate [cytosol] + H+ [cytosol] + Chromate [cytosol]
   Genes: BP0966 and BP0969
   Note: MetaNetX (MNX) Equation: MNXR82055

47. Crotonobetaine transport via ABC system (periplasm)
   ATP [cytosol] + H2O [cytosol] + Crotonobetaine [periplasm] -> ADP [cytosol] + Phosphate [cytosol] + H+ [cytosol] + Crotonobetaine [cytosol]
   Genes: BP2056 or (BP2056 and BP2057)
   Note: MetaNetX (MNX) Equation: MNXR1315

48. Cronobetaine outward transport (H+ antiport)
   H+ [periplasm] + Crotonobetaine [periplasm] <-> H+ [cytosol] + Crotonobetaine [cytosol]
   Genes: BP2549
   Note: MetaNetX (MNX) Equation: MNXR1316

49. Cyanate transport via proton symport (periplasm)
   H+ [periplasm] + Cyanate [periplasm] -> H+ [cytosol] + Cyanate [cytosol]
   Genes: BP2879
   Note: MetaNetX (MNX) Equation: MNXR1329

50. D-alanine transport in via proton symport (periplasm)
   H+ [periplasm] + D-Alanine [periplasm] -> H+ [cytosol] + D-Alanine [cytosol]
   Note: MetaNetX (MNX) Equation: MNXR1424
BioCyc: META:TRANS-RXN-62A

51. Iron (III) transport via ABC system (GTP) (periplasm)
   H2O [cytosol] + GTP [cytosol] + Fe3+ [periplasm] -> Phosphate [cytosol] + H+ [cytosol] + GDP [cytosol] + Fe3+ [cytosol]
   Genes: BP2430
   Note: MetaNetX (MNX) Equation: MNXR82829

52. Enterochelin transport2 via ABC system periplasm
   ATP [cytosol] + H2O [cytosol] + Enterochelin [cytosol] -> ADP [cytosol] + Phosphate [cytosol] + H+ [cytosol] + Enterochelin [periplasm]
   Genes: BP2138
   Note: MetaNetX (MNX) Equation: MNXR82838

53. Formamide transport
   Formamide [cytosol] <-> Formamide [periplasm]
   Note: MetaNetX (MNX) Equation: MNXR30134

54. Sn-glycerol-3-phosphocholine transport via ABC system (periplasm)
   ATP [cytosol] + H2O [cytosol] + Sn-Glycero-3-phosphocholine [periplasm] -> ADP [cytosol] + Phosphate [cytosol] + H+ [cytosol] + Sn-Glycero-3-phosphocholine [cytosol]
   Genes: (BP1281 and BP1282 and BP1283) or (BP1281 and BP1282 and BP1283 and BP1284)
   Note: MetaNetX (MNX) Equation: MNXR2435

55. Sn-glycerol-3-phosphoethanolamine transport via ABC system (periplasm)
   ATP [cytosol] + H2O [cytosol] + Sn-Glycero-3-phosphoethanolamine [periplasm] -> ADP [cytosol] + Phosphate [cytosol] + H+ [cytosol] + Sn-Glycero-3-phosphoethanolamine [cytosol]
   Genes: (BP1281 and BP1282 and BP1283) or (BP1281 and BP1282 and BP1283 and BP1284)
   Note: MetaNetX (MNX) Equation: MNXR2444

56. Sn-glycerol-3-phosphoglycerol transport via ABC system (periplasm)
   ATP [cytosol] + H2O [cytosol] + Glycerophosphoglycerol [periplasm] -> ADP [cytosol] + Phosphate [cytosol] + H+ [cytosol] + Glycerophosphoglycerol [cytosol]
   Genes: (BP1281 and BP1282 and BP1283) or (BP1281 and BP1282 and BP1283 and BP1284)
   Note: MetaNetX (MNX) Equation: MNXR2446

57. Sn-glycerol-3-phosphoethanolamine transport via ABC system (periplasm)
   ATP [cytosol] + H2O [cytosol] + Sn-Glycero-3-phospho-1-inositol [periplasm] -> ADP [cytosol] + Phosphate [cytosol] + H+ [cytosol] + Sn-Glycero-3-phospho-1-inositol [cytosol]
   Genes: (BP1281 and BP1282 and BP1283) or (BP1281 and BP1282 and BP1283 and BP1284)
   Note: MetaNetX (MNX) Equation: MNXR2448

58. Sn-glycerol-3-phosphoserine transport via ABC system (periplasm)
   ATP [cytosol] + H2O [cytosol] + Glycerophosphoserine [periplasm] -> ADP [cytosol] + Phosphate [cytosol] + H+ [cytosol] + Glycerophosphoserine [cytosol]
   Genes: (BP1281 and BP1282 and BP1283) or (BP1281 and BP1282 and BP1283 and BP1284)
   Note: MetaNetX (MNX) Equation: MNXR82938

59. D-galactose transport via ABC system (periplasm), EC 3.6.3.17
   ATP [cytosol] + H2O [cytosol] + D-Galactose [periplasm] -> ADP [cytosol] + Phosphate [cytosol] + H+ [cytosol] + D-Galactose [cytosol]
   Genes: BP3034
   Note: MetaNetX (MNX) Equation: MNXR50923

60. D-glucose transport via ABC system (periplasm), EC 3.6.3.17
   ATP [cytosol] + H2O [cytosol] + D-Glucose [periplasm] -> ADP [cytosol] + Phosphate [cytosol] + D-Glucose [cytosol] + H+ [cytosol]
   Genes: BP0122
   Note: MetaNetX (MNX) Equation: MNXR2686

61. D-gluconate transport via proton symport, reversible (periplasm)
   H+ [periplasm] + D-Gluconate [periplasm] <-> H+ [cytosol] + D-Gluconate [cytosol]
   Note: MetaNetX (MNX) Equation: MNXR2667
BioCyc: META:TRANS-RXN0-209

62. D-glucose transport via PEP:Pyr PTS (periplasm)
   Phosphoenolpyruvate [cytosol] + D-Glucose [periplasm] -> Pyruvate [cytosol] + D-Glucose 6-phosphate [cytosol]
   Genes: BP1502
   Note: MetaNetX (MNX) Equation: MNXR69163

63. D-glucuronate transport via proton symport, reversible (periplasm)
   H+ [periplasm] + D-Glucuronate [periplasm] <-> H+ [cytosol] + D-Glucuronate [cytosol]
   Genes: BP3249
   Note: MetaNetX (MNX) Equation: MNXR2684

64. L-glutamine transport via ABC system (periplasm), EC 3.6.3.21
   ATP [cytosol] + H2O [cytosol] + L-Glutamine [periplasm] -> ADP [cytosol] + Phosphate [cytosol] + H+ [cytosol] + L-Glutamine [cytosol]
   Genes: (BP0302 and BP3431 and BP3577) or (BP1573 and BP1574 and BP1575)
   Note: RHEA: 29895;29896;29897;29898
MetaNetX (MNX) Equation: MNXR2704
BioCyc: META:ABC-12-RXN

65. L-glutamate transport via ABC system (periplasm), EC 3.6.3.21
   ATP [cytosol] + H2O [cytosol] + L-Glutamate [periplasm] -> ADP [cytosol] + L-Glutamate [cytosol] + Phosphate [cytosol] + H+ [cytosol]
   Genes: (BP0055 and BP0765) or (BP0055 and BP0765 and BP0768) or (BP0055 and BP0056 and BP0765 and BP0768) or (BP3828 and BP3829 and BP3830 and BP3831)
   Note: RHEA: 29035;29036;29037;29038
MetaNetX (MNX) Equation: MNXR39726
BioCyc: META:ABC-13-RXN

66. L-glutamate transport via proton symport, reversible (periplasm)
   H+ [periplasm] + L-Glutamate [periplasm] <-> L-Glutamate [cytosol] + H+ [cytosol]
   Genes: BP0597 and BP1488
   Note: MetaNetX (MNX) Equation: MNXR31615

67. Na+/glutamate symport (periplasm)
   Sodium [periplasm] + L-Glutamate [periplasm] -> L-Glutamate [cytosol] + Sodium [cytosol]
   Genes: BP0402
   Note: MetaNetX (MNX) Equation: MNXR31616

68. Sn-Glycerol 2-phosphate transport via ABC system (periplasm)
   ATP [cytosol] + H2O [cytosol] + Glycerol 2-phosphate [periplasm] -> ADP [cytosol] + Phosphate [cytosol] + H+ [cytosol] + Glycerol 2-phosphate [cytosol]
   Genes: (BP1281 and BP1282 and BP1283) or (BP1281 and BP1282 and BP1283 and BP1284)
   Note: RHEA: 34759;34760;34761;34762
MetaNetX (MNX) Equation: MNXR65695

69. Sn-Glycerol 3-phosphate transport via ABC system (periplasm), EC 3.6.3.20
   ATP [cytosol] + H2O [cytosol] + Glycerol 3-phosphate [periplasm] -> ADP [cytosol] + Phosphate [cytosol] + H+ [cytosol] + Glycerol 3-phosphate [cytosol]
   Genes: (BP1281 and BP1282 and BP1283) or (BP1281 and BP1282 and BP1283 and BP1284)
   Note: RHEA: 21668;21669;21670;21671
MetaNetX (MNX) Equation: MNXR2750
BioCyc: META:3.6.3.20-RXN;META:ABC-34-RXN

70. Glycerol transport via channel (periplasm)
   Glycerol [cytosol] <-> Glycerol [periplasm]
   Genes: none (spontaneous)
   Note: MetaNetX (MNX) Equation: MNXR69175
BioCyc: META:TRANS-RXN-131

71. H2O transport via diffusion (periplasm)
   H2O [periplasm] <-> H2O [cytosol]
   Genes: none (spontaneous)
   Note: MetaNetX (MNX) Equation: MNXR2865
BioCyc: META:TRANS-RXN0-547;META:TRANS-RXN-145

72. Hexanoate transport via proton symport, reversible (periplasm)
   H+ [periplasm] + Hexanoate (n-C6:0) [periplasm] <-> H+ [cytosol] + Hexanoate (n-C6:0) [cytosol]
   Genes: BP0404
   Note: MetaNetX (MNX) Equation: MNXR2955

73. L-histidine transport via ABC system (periplasm), EC 3.6.3.21
   ATP [cytosol] + H2O [cytosol] + L-Histidine [periplasm] -> ADP [cytosol] + Phosphate [cytosol] + H+ [cytosol] + L-Histidine [cytosol]
   Genes: BP1510 or (BP1507 and BP1510) or (BP0302 and BP3431 and BP3577) or (BP3828 and BP3829 and BP3830 and BP3831)
   Note: RHEA: 29891;29892;29893;29894
MetaNetX (MNX) Equation: MNXR2971
BioCyc: META:ABC-14-RXN

74. L-isoleucine transport via ABC system (periplasm)
   ATP [cytosol] + H2O [cytosol] + L-Isoleucine [periplasm] -> ADP [cytosol] + Phosphate [cytosol] + H+ [cytosol] + L-Isoleucine [cytosol]
   Genes: (BP1273 and BP1274 and BP1285) or (BP1273 and BP1274 and BP1276 and BP1285) or (BP2745 and BP2746 and BP2747 and BP3718) or (BP3828 and BP3829 and BP3830 and BP3831) or (BP1273 and BP1274 and BP1275 and BP1276 and BP1285) or (BP2089 and BP2090 and BP2743 and BP2744 and BP3719)
   Note: RHEA: 29819;29820;29821;29822
MetaNetX (MNX) Equation: MNXR3094
BioCyc: META:ABC-15-RXN

75. Indole transport via proton symport, irreversible (periplasm)
   H+ [cytosol] + Indole [cytosol] -> H+ [periplasm] + Indole [periplasm]
   Genes: BP2075 or (BP0985 and BP2075) or (BP2075 and BP2076)
   Note: MetaNetX (MNX) Equation: MNXR3104
BioCyc: META:TRANS-RXN-142

76. KDO(2)-lipid IV A transport via ABC system (periplasm)
   ATP [cytosol] + H2O [cytosol] + KDO(2)-lipid IV(A) [cytosol] -> ADP [cytosol] + Phosphate [cytosol] + H+ [cytosol] + KDO(2)-lipid IV(A) [periplasm]
   Genes: BP0872 or BP2321
   Note: RHEA: 35247;35248;35249;35250
MetaNetX (MNX) Equation: MNXR3143

77. Lactose transport via proton aniport (periplasm)
   H+ [periplasm] + Lactose [cytosol] -> H+ [cytosol] + Lactose [periplasm]
   Genes: BP0290
   Note: MetaNetX (MNX) Equation: MNXR3208

78. L-leucine transport via ABC system (periplasm)
   ATP [cytosol] + H2O [cytosol] + L-Leucine [periplasm] -> ADP [cytosol] + Phosphate [cytosol] + H+ [cytosol] + L-Leucine [cytosol]
   Genes: (BP0302 and BP3431 and BP3577) or (BP1273 and BP1274 and BP1285) or (BP1273 and BP1274 and BP2747) or (BP1273 and BP1274 and BP1275 and BP1276) or (BP1273 and BP1274 and BP1276 and BP1277) or (BP1273 and BP1274 and BP1276 and BP1285) or (BP1273 and BP1274 and BP1276 and BP2747) or (BP2745 and BP2746 and BP2747 and BP3718) or (BP3828 and BP3829 and BP3830 and BP3831) or (BP1273 and BP1274 and BP1275 and BP1276 and BP1285) or (BP2089 and BP2090 and BP2743 and BP2744 and BP3719)
   Note: RHEA: 29807;29808;29809;29810
MetaNetX (MNX) Equation: MNXR3222
BioCyc: META:ABC-35-RXN

79. Maltohexaose transport via ABC system (periplasm)
   ATP [cytosol] + H2O [cytosol] + Maltohexaose [periplasm] -> ADP [cytosol] + Phosphate [cytosol] + H+ [cytosol] + Maltohexaose [cytosol]
   Genes: BP0122 or BP1457
   Note: MetaNetX (MNX) Equation: MNXR55687